One subsystem of AGORA 1.03 Lactobacillus crispatus 125-2-CHN, a genome-scale metabolic model of Lactobacillus crispatus 125-2-CHN: 6 reactions and 7 genes.

1. Adenosine Deaminase, EC 3.5.4.4
   Adenosine + H2O + H+ -> Inosine + Ammonium  (cytosol)
   Genes: 575595.3.peg.811

2. adenosine hydrolase, EC 3.2.2.1, 3.2.2.7, 3.2.2.8
   Adenosine + H2O -> Adenine + D-ribose  (cytosol)
   Genes: 575595.3.peg.1054 or 575595.3.peg.1970 or 575595.3.peg.815

3. R06605 (unclear reaction, KEGG)
   5-Hydroxy-2-oxo-4-ureido-2,5-dihydro-1H-imidazole-5-carboxylate + H+ -> (R)-Allantoin + CO2  (cytosol)

4. 2-oxo-4-hydroxy-4-carboxy-5-ureidoimidazoline decarboxylase
   5-Hydroxy-2-oxo-4-ureido-2,5-dihydro-1H-imidazole-5-carboxylate + H+ -> Allantoin + CO2  (cytosol)

5. RE3352C
   5-Hydroxyisourate + H2O <-> Allantoin + CO2  (cytosol)

6. xanthine phosphoribosyltransferase, EC 2.4.2.22, 2.4.2.8
   5-Phospho-alpha-D-ribose 1-diphosphate + Xanthine -> Diphosphate + Xanthosine 5-phosphate  (cytosol)
   Genes: 575595.3.peg.1350 or 575595.3.peg.1600 or 575595.3.peg.1955

Genes: 575595.3.peg.811, 575595.3.peg.1054, 575595.3.peg.1970, 575595.3.peg.815, 575595.3.peg.1350, 575595.3.peg.1600, 575595.3.peg.1955

Subsystem: Purine catabolism